Amino acids and related molecules in Rhodopseudomonas palustris HaA2
Subsystem of EMBL GEMs Rhodopseudomonas palustris HaA2, a genome-scale metabolic model of Rhodopseudomonas palustris HaA2. It holds 11 reactions and 8 genes.
The model file names no subsystems; reactions are grouped by the subsystem or pathway that their identifiers have in BiGG, VMH, KEGG or MetaCyc, so a group may be only a fragment of its pathway.

1. Acetylornithine deacetylase (ACODA_1), EC 3.5.1.14, 3.5.1.16
   N2-Acetyl-L-ornithine + H2O -> Acetate + L Ornithine  (cytosol)
   Genes: WP_011440387.1

2. Ornithine carbamoyltransferase (OCBT_1), EC 2.1.3.3
   Carbamoyl phosphate + L Ornithine <-> L-Citrulline + H+ + Phosphate  (cytosol)
   Genes: WP_041797926.1

3. Arginase (ARGN_1), EC 3.5.3.1
   L-Arginine + H2O -> Urea + L Ornithine  (cytosol)
   Genes: WP_011439742.1

4. Dihydroxy acid dehydratase  2 3 dihydroxy 3 methylpentanoate (DHAD3)
   (R)-2,3-Dihydroxy-3-methylpentanoate -> H2O + R 2 Oxo 3 methylpentanoate  (cytosol)
   Genes: WP_011440989.1

5. Isoleucine dehydrogenase (ILEDHr), EC 1.4.1.20, 1.4.1.9
   H2O + L-Isoleucine + NAD+ <-> H+ + NADH + Ammonium + R 2 Oxo 3 methylpentanoate  (cytosol)

6. Formimidoylglutamase (FGLU_1), EC 3.5.3.8
   H2O + N-Formimidoyl-L-glutamate -> L-Glutamate + Formamide  (cytosol)

7. Histidinol phosphate transaminase (HSTPTr), EC 2.6.1.9
   L-Glutamate + 3-(Imidazol-4-yl)-2-oxopropyl phosphate -> 2-Oxoglutarate + H+ + L-Histidinol phosphate  (cytosol)
   Genes: WP_011439308.1 or WP_011443126.1

8. Imidazoleglycerol phosphate dehydratase (IGPDH_1), EC 4.2.1.19
   D-erythro-1-(Imidazol-4-yl)glycerol 3-phosphate + H+ -> H2O + 3-(Imidazol-4-yl)-2-oxopropyl phosphate  (cytosol)
   Genes: WP_011439306.1

9. Sulfinoalanine decarboxylase (SALADC2), EC 4.1.1.15, 4.1.1.29
   L-Cysteate -> CO2 + Taurine  (cytosol)

10. L methionine R oxide reductase  trdrd (METSR_R1)
   Reduced thioredoxin + L methionine R oxide -> H2O + L-Methionine + Oxidized thioredoxin  (cytosol)
   Genes: WP_011440416.1

11. L methionine R oxide  H2O2 (METSR_R2)
   Hydrogen peroxide + L-Methionine -> H2O + L methionine R oxide  (cytosol)
   Genes: WP_011440416.1